Cardiolipin Biosynthesis CL(18:2(9Z,12Z)/16:1(9Z)/20:5(5Z,8Z,11Z,14Z,17Z)/14:0) (SMP0217156)

Organism: Homo sapiens
Category: Metabolic

Description
Cardiolipin (CL) is an important component of the inner mitochondrial membrane where it constitutes about 20% of the total lipid composition. It is essential for the optimal function of numerous enzymes that are involved in mitochondrial energy metabolism (Wikipedia). Cardiolipin biosynthesis occurs mainly in the mitochondria, but there also exists an alternative synthesis route for CDP-diacylglycerol that takes place in the endoplasmic reticulum. This second route may supplement this pathway. All membrane-localized enzymes are coloured dark green in the image. First, dihydroxyacetone phosphate (or glycerone phosphate) from glycolysis is used by the cytosolic enzyme glycerol-3-phosphate dehydrogenase [NAD(+)] to synthesize sn-glycerol 3-phosphate. Second, the mitochondrial outer membrane enzyme glycerol-3-phosphate acyltransferase esterifies an acyl-group to the sn-1 position of sn-glycerol 3-phosphate to form 1-acyl-sn-glycerol 3-phosphate (lysophosphatidic acid or LPA). Third, the enzyme 1-acyl-sn-glycerol-3-phosphate acyltransferase converts LPA into phosphatidic acid (PA or 1,2-diacyl-sn-glycerol 3-phosphate) by esterifying an acyl-group to the sn-2 position of the glycerol backbone. PA is then transferred to the inner mitochondrial membrane to continue cardiolipin synthesis. Fourth, magnesium-dependent phosphatidate cytidylyltransferase catalyzes the conversion of PA into CDP-diacylglycerol. Fifth, CDP-diacylglycerol--glycerol-3-phosphate 3-phosphatidyltransferase synthesizes phosphatidylglycerophosphate (PGP). Sixth, phosphatidylglycerophosphatase and protein-tyrosine phosphatase dephosphorylates PGP to form phosphatidylglycerol (PG). Last, cardiolipin synthase catalyzes the synthesis of cardiolipin by transferring a phosphatidyl group from a second CDP-diacylglycerol to PG. It requires a divalent metal cation cofactor.

References
PMID 16678169, PMID 21173190, PMID 22409430, PMID 18238778, PMID 16460752, PMID 24549054, PMID 7772607, PMID 14702039, PMID 17974005